One subsystem of Path2Models BMID000000141170, a genome-scale metabolic model of Vibrio parahaemolyticus serotype O3:K6 (strain RIMD 2210633): 3 reactions and 5 genes.
The model assigns no subsystems; reactions are grouped by the KEGG pathway of their KEGG reaction, so a group may be only a fragment of its pathway. Arrows are two-way because the pipeline did not curate directions.

1. Phosphonoacetate phosphonohydrolase, EC 3.11.1.2
   H2O + hydrogen phosphonatoacetate(2-) ⇌ H(+) + acetate + phosphate  (intracellular)
   Genes: VP_RS19275 [VPA0858]

2. (2-Aminoethyl)phosphonate:pyruvate aminotransferase, EC 2.6.1.37
   (2-aminoethyl)phosphonic acid zwitterion + pyruvate ⇌ L-alanine zwitterion + phosphonoacetaldehyde  (intracellular)
   Genes: phnW [VPA0235] or MetaCyc_GHK4_3467_MONOMER

3. 2-Phosphonoacetaldehyde phosphonohydrolase, EC 3.11.1.1
   H2O + phosphonoacetaldehyde ⇌ H(+) + acetaldehyde + phosphate  (intracellular)
   Genes: phnX [VPA0233] or MetaCyc_GHK4_3465_MONOMER

Subsystem: Phosphonate and phosphinate metabolism